iEcun (maureencarey/paradigm): Transport, Inner Membrane
Organism: an organism or community that the file does not name
44 reactions.
The model file names no subsystems; reactions are grouped by the subsystem or pathway that their identifiers have in BiGG, VMH, KEGG or MetaCyc, so a group may be only a fragment of its pathway.

- ATP [cytoplasm] + H2O [cytoplasm] + Phosphatidylethanolamine (dihexadecanoyl, n-C16:0) [cytoplasm] → ADP [cytoplasm] + H+ [cytoplasm] + Phosphatidylethanolamine (dihexadecanoyl, n-C16:0) [extracellular] + Phosphate [cytoplasm]. Phosphatidylethanolamine transport via ABC system (n-C16:0, periplasm), no gene assigned.
- ATP [cytoplasm] + Chromate [extracellular] + H2O [cytoplasm] → ADP [cytoplasm] + Chromate [cytoplasm] + H+ [cytoplasm] + Phosphate [cytoplasm]. Chromate transport via ABC system (periplasm), no gene assigned.
- ATP [cytoplasm] + H2O [cytoplasm] + Phosphatidylethanolamine (dihexadec-9enoyl, n-C16:1) [cytoplasm] → ADP [cytoplasm] + H+ [cytoplasm] + Phosphatidylethanolamine (dihexadec-9enoyl, n-C16:1) [extracellular] + Phosphate [cytoplasm]. Phosphatidylethanolamine transport via ABC system (n-C16:1, periplasm), no gene assigned.
- ATP [cytoplasm] + H2O [cytoplasm] + Phosphatidylglycerol (didodecanoyl, n-C12:0) [cytoplasm] → ADP [cytoplasm] + H+ [cytoplasm] + Phosphatidylglycerol (didodecanoyl, n-C12:0) [extracellular] + Phosphate [cytoplasm]. Phosphatidylglycerol transport via ABC system (n-C12:0, periplasm), no gene assigned.
- ATP [cytoplasm] + H2O [cytoplasm] + Phosphatidylglycerol (ditetradecanoyl, n-C14:0) [cytoplasm] → ADP [cytoplasm] + H+ [cytoplasm] + Phosphatidylglycerol (ditetradecanoyl, n-C14:0) [extracellular] + Phosphate [cytoplasm]. Phosphatidylglycerol transport via ABC system (n-C14:0, periplasm), no gene assigned.
- ATP [cytoplasm] + H2O [cytoplasm] + Phosphatidylglycerol (dioctadec-11-enoyl, n-C18:1) [cytoplasm] → ADP [cytoplasm] + H+ [cytoplasm] + Phosphatidylglycerol (dioctadec-11-enoyl, n-C18:1) [extracellular] + Phosphate [cytoplasm]. Phosphatidylglycerol transport via ABC system (n-C18:1, periplasm), no gene assigned.
- Iron (Fe3+) [extracellular] + GTP [cytoplasm] + H2O [cytoplasm] → Iron (Fe3+) [cytoplasm] + GDP [cytoplasm] + H+ [cytoplasm] + Phosphate [cytoplasm]. Iron (III) transport via ABC system (GTP) (periplasm), no gene assigned.
- ATP [cytoplasm] + H2O [cytoplasm] + Phosphatidylglycerophosphate (dihexadec-9-enoyl, n-C16:1) [cytoplasm] → ADP [cytoplasm] + H+ [cytoplasm] + Phosphatidylglycerophosphate (dihexadec-9-enoyl, n-C16:1) [extracellular] + Phosphate [cytoplasm]. Phosphatidylglycerophosphate transport via ABC system (n-C16:1, periplasm), no gene assigned.
- ATP [cytoplasm] + H2O [cytoplasm] + Phosphatidylglycerophosphate (dioctadecanoyl, n-C18:0) [cytoplasm] → ADP [cytoplasm] + H+ [cytoplasm] + Phosphatidylglycerophosphate (dioctadecanoyl, n-C18:0) [extracellular] + Phosphate [cytoplasm]. Phosphatidylglycerophosphate transport via ABC system (n-C18:0, periplasm), no gene assigned.
- ATP [cytoplasm] + H2O [cytoplasm] + 1,2-didodecanoyl-sn-glycerol 3-phosphate [cytoplasm] → ADP [cytoplasm] + H+ [cytoplasm] + 1,2-didodecanoyl-sn-glycerol 3-phosphate [extracellular] + Phosphate [cytoplasm]. Phosphatidate transport via ABC system (n-C12:0, periplasm), no gene assigned.
- ATP [cytoplasm] + Butanesulfonate [extracellular] + H2O [cytoplasm] → ADP [cytoplasm] + Butanesulfonate [cytoplasm] + H+ [cytoplasm] + Phosphate [cytoplasm]. Butanesulfonate transport via ABC system (periplasm), no gene assigned.
- ATP [cytoplasm] + H2O [cytoplasm] + 1,2-dioctadecanoyl-sn-glycerol 3-phosphate [cytoplasm] → ADP [cytoplasm] + H+ [cytoplasm] + 1,2-dioctadecanoyl-sn-glycerol 3-phosphate [extracellular] + Phosphate [cytoplasm]. Phosphatidate transport via ABC system (n-C18:0, periplasm), no gene assigned.
- ATP [cytoplasm] + H2O [cytoplasm] + 1,2-dioctadec-11-enoyl-sn-glycerol 3-phosphate [cytoplasm] → ADP [cytoplasm] + H+ [cytoplasm] + 1,2-dioctadec-11-enoyl-sn-glycerol 3-phosphate [extracellular] + Phosphate [cytoplasm]. Phosphatidate transport via ABC system (n-C18:1, periplasm), no gene assigned.
- ATP [cytoplasm] + H2O [cytoplasm] + Phosphatidylethanolamine (didodecanoyl, n-C12:0) [cytoplasm] → ADP [cytoplasm] + H+ [cytoplasm] + Phosphatidylethanolamine (didodecanoyl, n-C12:0) [extracellular] + Phosphate [cytoplasm]. Phosphatidylethanolamine transport via ABC system (n-C12:0, periplasm), no gene assigned.
- ATP [cytoplasm] + H2O [cytoplasm] + Phosphatidylethanolamine (dioctadecanoyl, n-C18:0) [cytoplasm] → ADP [cytoplasm] + H+ [cytoplasm] + Phosphatidylethanolamine (dioctadecanoyl, n-C18:0) [extracellular] + Phosphate [cytoplasm]. Phosphatidylethanolamine transport via ABC system (n-C18:0, periplasm), no gene assigned.
- ATP [cytoplasm] + H2O [cytoplasm] + Phosphatidylethanolamine (dioctadec-11-enoyl, n-C18:1) [cytoplasm] → ADP [cytoplasm] + H+ [cytoplasm] + Phosphatidylethanolamine (dioctadec-11-enoyl, n-C18:1) [extracellular] + Phosphate [cytoplasm]. Phosphatidylethanolamine transport via ABC system (n-C18:1, periplasm), no gene assigned.
- ATP [cytoplasm] + H2O [cytoplasm] + Phosphatidylglycerol (ditetradec-7-enoyl, n-C14:1) [cytoplasm] → ADP [cytoplasm] + H+ [cytoplasm] + Phosphatidylglycerol (ditetradec-7-enoyl, n-C14:1) [extracellular] + Phosphate [cytoplasm]. Phosphatidylglycerol transport via ABC system (n-C14:1, periplasm), no gene assigned.
- ATP [cytoplasm] + H2O [cytoplasm] + Phosphatidylglycerol (dioctadecanoyl, n-C18:0) [cytoplasm] → ADP [cytoplasm] + H+ [cytoplasm] + Phosphatidylglycerol (dioctadecanoyl, n-C18:0) [extracellular] + Phosphate [cytoplasm]. Phosphatidylglycerol transport via ABC system (n-C18:0, periplasm), no gene assigned.
- ATP [cytoplasm] + H2O [cytoplasm] + Phosphatidylglycerophosphate (ditetradecanoyl, n-C14:0) [cytoplasm] → ADP [cytoplasm] + H+ [cytoplasm] + Phosphatidylglycerophosphate (ditetradecanoyl, n-C14:0) [extracellular] + Phosphate [cytoplasm]. Phosphatidylglycerophosphate transport via ABC system (n-C14:0, periplasm), no gene assigned.
- ATP [cytoplasm] + H2O [cytoplasm] + Phosphatidylserine (ditetradecanoyl, n-C14:0) [cytoplasm] → ADP [cytoplasm] + H+ [cytoplasm] + Phosphate [cytoplasm] + Phosphatidylserine (ditetradecanoyl, n-C14:0) [extracellular]. Phosphatidylserine transport via ABC system (n-C14:0, periplasm), no gene assigned.
- ATP [cytoplasm] + H2O [cytoplasm] + 1,2-dihexadec-9-enoyl-sn-glycerol 3-phosphate [cytoplasm] → ADP [cytoplasm] + H+ [cytoplasm] + 1,2-dihexadec-9-enoyl-sn-glycerol 3-phosphate [extracellular] + Phosphate [cytoplasm]. Phosphatidate transport via ABC system (n-C16:1, periplasm), no gene assigned.
- ATP [cytoplasm] + H2O [cytoplasm] + Phosphatidylserine (dioctadecanoyl, n-C18:0) [cytoplasm] → ADP [cytoplasm] + H+ [cytoplasm] + Phosphate [cytoplasm] + Phosphatidylserine (dioctadecanoyl, n-C18:0) [extracellular]. Phosphatidylserine transport via ABC system (n-C18:0, periplasm), no gene assigned.
- D-Allose [extracellular] + ATP [cytoplasm] + H2O [cytoplasm] → ADP [cytoplasm] + D-Allose [cytoplasm] + H+ [cytoplasm] + Phosphate [cytoplasm]. D-allose transport via ABC system (periplasm), no gene assigned.
- ATP [cytoplasm] + H2O [cytoplasm] + Sulfite [extracellular] → ADP [cytoplasm] + H+ [cytoplasm] + Phosphate [cytoplasm] + Sulfite [cytoplasm]. Sulfite transport via ABC system (periplasm), no gene assigned.
- ATP [cytoplasm] + H2O [cytoplasm] + Phosphatidylethanolamine (ditetradec-7-enoyl, n-C14:1) [cytoplasm] → ADP [cytoplasm] + H+ [cytoplasm] + Phosphatidylethanolamine (ditetradec-7-enoyl, n-C14:1) [extracellular] + Phosphate [cytoplasm]. Phosphatidylethanolamine transport via ABC system (n-C14:1, periplasm), no gene assigned.
- ATP [cytoplasm] + H2O [cytoplasm] + Phosphatidylglycerol (dihexadec-9-enoyl, n-C16:1) [cytoplasm] → ADP [cytoplasm] + H+ [cytoplasm] + Phosphatidylglycerol (dihexadec-9-enoyl, n-C16:1) [extracellular] + Phosphate [cytoplasm]. Phosphatidylglycerol transport via ABC system (n-C16:1, periplasm), no gene assigned.
- ATP [cytoplasm] + H2O [cytoplasm] + Phosphatidylglycerophosphate (dihexadecanoyl, n-C16:0) [cytoplasm] → ADP [cytoplasm] + H+ [cytoplasm] + Phosphatidylglycerophosphate (dihexadecanoyl, n-C16:0) [extracellular] + Phosphate [cytoplasm]. Phosphatidylglycerophosphate transport via ABC system (n-C16:0, periplasm), no gene assigned.
- ATP [cytoplasm] + H2O [cytoplasm] + Phosphatidylglycerophosphate (dioctadec-11-enoyl, n-C18:1) [cytoplasm] → ADP [cytoplasm] + H+ [cytoplasm] + Phosphatidylglycerophosphate (dioctadec-11-enoyl, n-C18:1) [extracellular] + Phosphate [cytoplasm]. Phosphatidylglycerophosphate transport via ABC system (n-C18:1, periplasm), no gene assigned.
- ATP [cytoplasm] + H2O [cytoplasm] + Phosphatidylserine (didodecanoyl, n-C12:0) [cytoplasm] → ADP [cytoplasm] + H+ [cytoplasm] + Phosphate [cytoplasm] + Phosphatidylserine (didodecanoyl, n-C12:0) [extracellular]. Phosphatidylserine transport via ABC system (n-C12:0, periplasm), no gene assigned.
- ATP [cytoplasm] + H2O [cytoplasm] + Phosphatidylserine (dihexadecanoyl, n-C16:0) [cytoplasm] → ADP [cytoplasm] + H+ [cytoplasm] + Phosphate [cytoplasm] + Phosphatidylserine (dihexadecanoyl, n-C16:0) [extracellular]. Phosphatidylserine transport via ABC system (n-C16:0, periplasm), no gene assigned.
- ATP [cytoplasm] + H2O [cytoplasm] + Phosphatidylserine (ditetradec-7-enoyl, n-C14:1) [cytoplasm] → ADP [cytoplasm] + H+ [cytoplasm] + Phosphate [cytoplasm] + Phosphatidylserine (ditetradec-7-enoyl, n-C14:1) [extracellular]. Phosphatidylserine transport via ABC system (n-C14:1, periplasm), no gene assigned.
- ATP [cytoplasm] + H2O [cytoplasm] + Phosphatidylserine (dihexadec-9-enoyl, n-C16:1) [cytoplasm] → ADP [cytoplasm] + H+ [cytoplasm] + Phosphate [cytoplasm] + Phosphatidylserine (dihexadec-9-enoyl, n-C16:1) [extracellular]. Phosphatidylserine transport via ABC system (n-C16:1, periplasm), no gene assigned.
- ATP [cytoplasm] + H2O [cytoplasm] + Phosphatidylethanolamine (ditetradecanoyl, n-C14:0) [cytoplasm] → ADP [cytoplasm] + H+ [cytoplasm] + Phosphatidylethanolamine (ditetradecanoyl, n-C14:0) [extracellular] + Phosphate [cytoplasm]. Phosphatidylethanolamine transport via ABC system (n-C14:0, periplasm), no gene assigned.
- ATP [cytoplasm] + H2O [cytoplasm] + Phosphatidylglycerol (dihexadecanoyl, n-C16:0) [cytoplasm] → ADP [cytoplasm] + H+ [cytoplasm] + Phosphatidylglycerol (dihexadecanoyl, n-C16:0) [extracellular] + Phosphate [cytoplasm]. Phosphatidylglycerol transport via ABC system (n-C16:0, periplasm), no gene assigned.
- ATP [cytoplasm] + H2O [cytoplasm] + Phosphatidylglycerophosphate (didodecanoyl, n-C12:0) [cytoplasm] → ADP [cytoplasm] + H+ [cytoplasm] + Phosphatidylglycerophosphate (didodecanoyl, n-C12:0) [extracellular] + Phosphate [cytoplasm]. Phosphatidylglycerophosphate transport via ABC system (n-C12:0, periplasm), no gene assigned.
- ATP [cytoplasm] + H2O [cytoplasm] + Phosphatidylglycerophosphate (ditetradec-7-enoyl, n-C14:1) [cytoplasm] → ADP [cytoplasm] + H+ [cytoplasm] + Phosphatidylglycerophosphate (ditetradec-7-enoyl, n-C14:1) [extracellular] + Phosphate [cytoplasm]. Phosphatidylglycerophosphate transport via ABC system (n-C14:1, periplasm), no gene assigned.
- ATP [cytoplasm] + H2O [cytoplasm] + Sulfoacetate [extracellular] → ADP [cytoplasm] + H+ [cytoplasm] + Phosphate [cytoplasm] + Sulfoacetate [cytoplasm]. Sulfoacetate transport via ABC system (periplasm), no gene assigned.
- ATP [cytoplasm] + H2O [cytoplasm] + KDO(2)-lipid IV(A) [cytoplasm] → ADP [cytoplasm] + H+ [cytoplasm] + KDO(2)-lipid IV(A) [extracellular] + Phosphate [cytoplasm]. KDO(2)-lipid IV A transport via ABC system (periplasm), no gene assigned.
- ATP [cytoplasm] + H2O [cytoplasm] + Phosphatidylserine (dioctadec-11-enoyl, n-C18:1) [cytoplasm] → ADP [cytoplasm] + H+ [cytoplasm] + Phosphate [cytoplasm] + Phosphatidylserine (dioctadec-11-enoyl, n-C18:1) [extracellular]. Phosphatidylserine transport via ABC system (n-C18:1, periplasm), no gene assigned.
- ATP [cytoplasm] + Ethanesulfonate [extracellular] + H2O [cytoplasm] → ADP [cytoplasm] + Ethanesulfonate [cytoplasm] + H+ [cytoplasm] + Phosphate [cytoplasm]. Ethanesulfonate transport via ABC system (periplasm), no gene assigned.
- ATP [cytoplasm] + H2O [cytoplasm] + Isethionic acid [extracellular] → ADP [cytoplasm] + H+ [cytoplasm] + Isethionic acid [cytoplasm] + Phosphate [cytoplasm]. Isethionate transport via ABC system (periplasm), no gene assigned.
- ATP [cytoplasm] + H2O [cytoplasm] + 1,2-ditetradec-7-enoyl-sn-glycerol 3-phosphate [cytoplasm] → ADP [cytoplasm] + H+ [cytoplasm] + 1,2-ditetradec-7-enoyl-sn-glycerol 3-phosphate [extracellular] + Phosphate [cytoplasm]. Phosphatidate transport via ABC system (n-C14:1, periplasm), no gene assigned.
- ATP [cytoplasm] + H2O [cytoplasm] + 1,2-ditetradecanoyl-sn-glycerol 3-phosphate [cytoplasm] → ADP [cytoplasm] + H+ [cytoplasm] + 1,2-ditetradecanoyl-sn-glycerol 3-phosphate [extracellular] + Phosphate [cytoplasm]. Phosphatidate transport via ABC system (n-C14:0, periplasm), no gene assigned.
- ATP [cytoplasm] + H2O [cytoplasm] + 1,2-dihexadecanoyl-sn-glycerol 3-phosphate [cytoplasm] → ADP [cytoplasm] + H+ [cytoplasm] + 1,2-dihexadecanoyl-sn-glycerol 3-phosphate [extracellular] + Phosphate [cytoplasm]. Phosphatidate transport via ABC system (n-C16:0, periplasm), no gene assigned.